Pathway: 2-Oxocarboxylic acid metabolism - Dyadobacter pollutisoli
KEGG pathway dpf01210
Organism: Dyadobacter pollutisoli (Prokaryotes > Bacteria > Bacteroidota > Dyadobacter)
Genes are placed on KEGG's reference pathway by orthology. The organism may not use every step.
Class: Pathway map

[Valine/isoleucine biosynthesis, pyruvate => valine / 2-oxobutanoate => isoleucine (module M00019, complete in this genome)]
1. Pyruvate => (S)-2-Acetolactate. (S)-2-Acetolactate + CO2 <=> 2 Pyruvate (R00226, EC 2.2.1.6). Catalysed by acetolactate synthase I/II/III large subunit: ilvB (ON006_24420); acetolactate synthase I/III small subunit: ilvN (ON006_24415).
2. (S)-2-Acetolactate <=> 3-Hydroxy-3-methyl-2-oxobutanoic acid (R05071, EC 1.1.1.86). Catalysed by ketol-acid reductoisomerase: ilvC (ON006_24410).
3. 3-Hydroxy-3-methyl-2-oxobutanoic acid => (R)-2,3-Dihydroxy-3-methylbutanoate. (R)-2,3-Dihydroxy-3-methylbutanoate + NADP+ <=> 3-Hydroxy-3-methyl-2-oxobutanoic acid + NADPH + H+ (R04440, EC 1.1.1.86). Catalysed by ketol-acid reductoisomerase: ilvC.
  Alternative to steps 2-3: (S)-2-Acetolactate => (R)-2,3-Dihydroxy-3-methylbutanoate. (R)-2,3-Dihydroxy-3-methylbutanoate + NADP+ <=> (S)-2-Acetolactate + NADPH + H+ (R04439, EC 1.1.1.86). Catalysed by ketol-acid reductoisomerase: ilvC.
4. (R)-2,3-Dihydroxy-3-methylbutanoate => 3-Methyl-2-oxobutanoic acid. (R)-2,3-Dihydroxy-3-methylbutanoate <=> 3-Methyl-2-oxobutanoic acid + H2O (R04441, EC 4.2.1.9). Catalysed by dihydroxy-acid dehydratase: ilvD (ON006_24425).
5. 3-Methyl-2-oxobutanoic acid <=> L-Valine. L-Valine + 2-Oxoglutarate <=> 3-Methyl-2-oxobutanoic acid + L-Glutamate (R01214, EC 2.6.1.42). Catalysed by branched-chain amino acid aminotransferase: ON006_22215.
6. New starting compound: 2-Oxobutanoate => (S)-2-Aceto-2-hydroxybutanoate. Pyruvate + 2-Oxobutanoate <=> (S)-2-Aceto-2-hydroxybutanoate + CO2 (R08648, EC 2.2.1.6). Catalysed by acetolactate synthase I/II/III large subunit: ilvB; acetolactate synthase I/III small subunit: ilvN.
7. (S)-2-Aceto-2-hydroxybutanoate <=> (R)-3-Hydroxy-3-methyl-2-oxopentanoate (R05069, EC 1.1.1.86). Catalysed by ketol-acid reductoisomerase: ilvC.
8. (R)-3-Hydroxy-3-methyl-2-oxopentanoate => (R)-2,3-Dihydroxy-3-methylpentanoate. (R)-2,3-Dihydroxy-3-methylpentanoate + NADP+ <=> (R)-3-Hydroxy-3-methyl-2-oxopentanoate + NADPH + H+ (R05068, EC 1.1.1.86). Catalysed by ketol-acid reductoisomerase: ilvC.
9. (R)-2,3-Dihydroxy-3-methylpentanoate => (S)-3-Methyl-2-oxopentanoic acid. (R)-2,3-Dihydroxy-3-methylpentanoate <=> (S)-3-Methyl-2-oxopentanoic acid + H2O (R05070, EC 4.2.1.9). Catalysed by dihydroxy-acid dehydratase: ilvD.
10. (S)-3-Methyl-2-oxopentanoic acid <=> L-Isoleucine. L-Isoleucine + 2-Oxoglutarate <=> (S)-3-Methyl-2-oxopentanoic acid + L-Glutamate (R02199, EC 2.6.1.42). Catalysed by branched-chain amino acid aminotransferase: ON006_22215.

[Citrate cycle, first carbon oxidation, oxaloacetate => 2-oxoglutarate (module M00010, complete in this genome)]
1. Oxaloacetate + Acetyl-CoA => Citrate. Citrate + CoA <=> Acetyl-CoA + H2O + Oxaloacetate (R00351, EC 2.3.3.1). Catalysed by citrate synthase: ON006_09395.
2. Citrate => Isocitrate. Citrate <=> cis-Aconitate + H2O (R01325, EC 4.2.1.3). Catalysed by aconitate hydratase 2 / 2-methylisocitrate dehydratase: ON006_10760; aconitate hydratase A / 2-methylisocitrate dehydratase: ON006_10755. Then: Isocitrate <=> cis-Aconitate + H2O (R01900, EC 4.2.1.3). Catalysed by aconitate hydratase 2 / 2-methylisocitrate dehydratase: ON006_10760; aconitate hydratase A / 2-methylisocitrate dehydratase: ON006_10755. Alternatively: Citrate <=> Isocitrate (R01324, EC 4.2.1.3). Catalysed by aconitate hydratase 2 / 2-methylisocitrate dehydratase: ON006_10760; aconitate hydratase A / 2-methylisocitrate dehydratase: ON006_10755.
3. Isocitrate => 2-Oxoglutarate. Isocitrate + NADP+ <=> Oxalosuccinate + NADPH + H+ (R01899, EC 1.1.1.42). Catalysed by isocitrate dehydrogenase: ON006_24640. Then: Oxalosuccinate <=> 2-Oxoglutarate + CO2 (R00268, EC 1.1.1.42). Catalysed by isocitrate dehydrogenase: ON006_24640. Alternatively: Isocitrate + NADP+ <=> 2-Oxoglutarate + CO2 + NADPH + H+ (R00267, EC 1.1.1.42). Catalysed by isocitrate dehydrogenase: ON006_24640.

[Isoleucine biosynthesis, pyruvate => 2-oxobutanoate (module M00535, complete in this genome)]
1. Pyruvate => (R)-2-Methylmalate. Acetyl-CoA + Pyruvate + H2O <=> (R)-2-Methylmalate + CoA (R07399, EC 2.3.3.21). Catalysed by (R)-citramalate synthase: ON006_24355.
2. (R)-2-Methylmalate => 2-Methylmaleate. (R)-2-Methylmalate <=> 2-Methylmaleate + H2O (R03896, EC 4.2.1.35). Catalysed by 3-isopropylmalate/(R)-2-methylmalate dehydratase large subunit: leuC (ON006_24370); 3-isopropylmalate/(R)-2-methylmalate dehydratase small subunit: leuD (ON006_24360).
3. 2-Methylmaleate => D-erythro-3-Methylmalate. 2-Methylmaleate + H2O <=> D-erythro-3-Methylmalate (R03898, EC 4.2.1.35). Catalysed by 3-isopropylmalate/(R)-2-methylmalate dehydratase large subunit: leuC; 3-isopropylmalate/(R)-2-methylmalate dehydratase small subunit: leuD.
4. D-erythro-3-Methylmalate => 2-Oxobutanoate. 2-Oxobutanoate + CO2 + NADH + H+ <=> D-erythro-3-Methylmalate + NAD+ (R00994, EC 1.1.1.85). Catalysed by 3-isopropylmalate dehydrogenase: leuB (ON006_24350).

[Leucine biosynthesis, 2-oxoisovalerate => 2-oxoisocaproate (module M00432, complete in this genome)]
1. 3-Methyl-2-oxobutanoic acid + Acetyl-CoA => alpha-Isopropylmalate. alpha-Isopropylmalate + CoA <=> Acetyl-CoA + 3-Methyl-2-oxobutanoic acid + H2O (R01213, EC 2.3.3.13). Catalysed by 2-isopropylmalate synthase: ON006_24345.
2. alpha-Isopropylmalate => (2R,3S)-3-Isopropylmalate. alpha-Isopropylmalate <=> 2-Isopropylmaleate + H2O (R03968, EC 4.2.1.33). Catalysed by 3-isopropylmalate/(R)-2-methylmalate dehydratase large subunit: leuC; 3-isopropylmalate/(R)-2-methylmalate dehydratase small subunit: leuD. Then: (2R,3S)-3-Isopropylmalate <=> 2-Isopropylmaleate + H2O (R04001, EC 4.2.1.33). Catalysed by 3-isopropylmalate/(R)-2-methylmalate dehydratase large subunit: leuC; 3-isopropylmalate/(R)-2-methylmalate dehydratase small subunit: leuD.
3. (2R,3S)-3-Isopropylmalate => 4-Methyl-2-oxopentanoate. (2R,3S)-3-Isopropylmalate + NAD+ <=> (2S)-2-Isopropyl-3-oxosuccinate + NADH + H+ (R04426, EC 1.1.1.85). Catalysed by 3-isopropylmalate dehydrogenase: leuB. Then: 4-Methyl-2-oxopentanoate + CO2 <=> (2S)-2-Isopropyl-3-oxosuccinate (R01652). Non-enzymatic.

[Ornithine biosynthesis, glutamate => ornithine (module M00028, partly present)]
1. L-Glutamate => N-Acetyl-L-glutamate. Reaction R00259. No gene is listed for this step.
2. N-Acetyl-L-glutamate => N-Acetyl-L-glutamate 5-phosphate. ATP + N-Acetyl-L-glutamate <=> ADP + N-Acetyl-L-glutamate 5-phosphate (R02649, EC 2.7.2.8). Catalysed by acetylglutamate kinase: argB (ON006_27130).
3. N-Acetyl-L-glutamate 5-phosphate => N-Acetyl-L-glutamate 5-semialdehyde. N-Acetyl-L-glutamate 5-semialdehyde + Orthophosphate + NADP+ <=> N-Acetyl-L-glutamate 5-phosphate + NADPH + H+ (R03443, EC 1.2.1.38). Catalysed by N-acetyl-gamma-glutamyl-phosphate reductase: argC (ON006_28765).
4. N-Acetyl-L-glutamate 5-semialdehyde => N-Acetylornithine. N-Acetylornithine + 2-Oxoglutarate <=> N-Acetyl-L-glutamate 5-semialdehyde + L-Glutamate (R02283, EC 2.6.1.11). Catalysed by acetylornithine/N-succinyldiaminopimelate aminotransferase: ON006_28760.
5. N-Acetylornithine => L-Ornithine. N-Acetylornithine + H2O <=> Acetate + L-Ornithine (R00669, EC 3.5.1.16). Catalysed by acetylornithine deacetylase: ON006_28810.

[Further reactions]
  L-Aspartate => 4-Phospho-L-aspartate. ATP + L-Aspartate <=> ADP + 4-Phospho-L-aspartate (R00480, EC 2.7.2.4). Catalysed by aspartate kinase: ON006_25175.
  4-Phospho-L-aspartate => L-Aspartate 4-semialdehyde. L-Aspartate 4-semialdehyde + Orthophosphate + NADP+ <=> 4-Phospho-L-aspartate + NADPH + H+ (R02291, EC 1.2.1.11). Catalysed by aspartate-semialdehyde dehydrogenase: ON006_24650.
  2-Oxoglutarate <=> L-Glutamate. L-Alanine + 2-Oxoglutarate <=> Pyruvate + L-Glutamate (R00258, EC 2.6.1.2). Catalysed by alanine-synthesizing transaminase: ON006_31930.
  Links 2-Oxoglutarate + L-Phenylalanine and L-Glutamate + Phenylpyruvate. L-Phenylalanine + 2-Oxoglutarate <=> Phenylpyruvate + L-Glutamate (R00694, EC 2.6.1.1). Catalysed by aspartate aminotransferase: ON006_24620.
  Links 2-Oxoglutarate + L-Tyrosine and L-Glutamate + 3-(4-Hydroxyphenyl)pyruvate. L-Tyrosine + 2-Oxoglutarate <=> 3-(4-Hydroxyphenyl)pyruvate + L-Glutamate (R00734, EC 2.6.1.1). Catalysed by aspartate aminotransferase: ON006_24620.
  2-Oxoglutarate => Succinyl-CoA. 2-Oxoglutarate + CoA + NAD+ <=> Succinyl-CoA + CO2 + NADH + H+ (R08549, EC 1.2.1.105). Catalysed by 2-oxoglutarate dehydrogenase E1 component: ON006_02620; dihydrolipoyl dehydrogenase: lpdA (ON006_26160); 2-oxoglutarate dehydrogenase E2 component (dihydrolipoamide succinyltransferase): odhB (ON006_02625), ON006_08135.
  2-Oxoadipate => Glutaryl-CoA. 2-Oxoadipate + CoA + NAD+ <=> Glutaryl-CoA + CO2 + NADH + H+ (R01933, EC 1.2.1.-). Catalysed by dihydrolipoyl dehydrogenase: lpdA; 2-oxoglutarate dehydrogenase E2 component (dihydrolipoamide succinyltransferase): odhB, ON006_08135.
  Pyruvate => Acetyl-CoA. Pyruvate + CoA + NAD+ <=> Acetyl-CoA + CO2 + NADH + H+ (R00209, EC 1.2.1.104). Catalysed by pyruvate dehydrogenase E1 component subunit alpha: pdhA (ON006_25590); pyruvate dehydrogenase E1 component subunit beta: ON006_23460; dihydrolipoyl dehydrogenase: lpdA; pyruvate dehydrogenase E2 component (dihydrolipoyllysine-residue acetyltransferase): ON006_01905.
  (S)-2-Acetolactate => (R)-Acetoin. (S)-2-Acetolactate <=> (R)-Acetoin + CO2 (R02948, EC 4.1.1.5). Catalysed by acetolactate decarboxylase: budA (ON006_14000).
  3-Methyl-2-oxobutanoic acid => 2-Methylpropanoyl-CoA. 3-Methyl-2-oxobutanoic acid + CoA + NAD+ <=> 2-Methylpropanoyl-CoA + CO2 + NADH + H+ (R01210, EC 1.2.1.25). Catalysed by dihydrolipoyl dehydrogenase: lpdA.
  2-Oxobutanoate <=> (S)-2-Aminobutanoate. (S)-2-Aminobutanoate + 2-Oxoglutarate <=> 2-Oxobutanoate + L-Glutamate (R10991, EC 2.6.1.42). Catalysed by branched-chain amino acid aminotransferase: ON006_22215.
  (S)-3-Methyl-2-oxopentanoic acid => (S)-2-Methylbutanoyl-CoA. (S)-3-Methyl-2-oxopentanoic acid + CoA + NAD+ <=> (S)-2-Methylbutanoyl-CoA + CO2 + NADH + H+ (R03171, EC 1.2.1.25). Catalysed by dihydrolipoyl dehydrogenase: lpdA.
  Oxaloacetate <=> L-Aspartate. L-Aspartate + 2-Oxoglutarate <=> Oxaloacetate + L-Glutamate (R00355, EC 2.6.1.1). Catalysed by aspartate aminotransferase: ON006_24620.
  alpha-Isopropylmalate => (2R,3S)-3-Isopropylmalate. (2R,3S)-3-Isopropylmalate <=> alpha-Isopropylmalate (R10170, EC 4.2.1.33). Catalysed by 3-isopropylmalate/(R)-2-methylmalate dehydratase large subunit: leuC; 3-isopropylmalate/(R)-2-methylmalate dehydratase small subunit: leuD.
  (2R,3S)-3-Isopropylmalate => 4-Methyl-2-oxopentanoate. (2R,3S)-3-Isopropylmalate + NAD+ <=> 4-Methyl-2-oxopentanoate + CO2 + NADH + H+ (R10052, EC 1.1.1.85). Catalysed by 3-isopropylmalate dehydrogenase: leuB.
  4-Methyl-2-oxopentanoate <=> L-Leucine. L-Leucine + 2-Oxoglutarate <=> 4-Methyl-2-oxopentanoate + L-Glutamate (R01090, EC 2.6.1.42). Catalysed by branched-chain amino acid aminotransferase: ON006_22215.
  4-Methyl-2-oxopentanoate => 3-Methylbutanoyl-CoA. 4-Methyl-2-oxopentanoate + CoA + NAD+ <=> 3-Methylbutanoyl-CoA + CO2 + NADH + H+ (R01651, EC 1.2.1.25). Catalysed by dihydrolipoyl dehydrogenase: lpdA.
  2-(2'-Methylthio)ethylmalic acid <=> 3-(2'-Methylthio)ethylmalic acid (R08620, EC 4.2.1.170). Catalysed by 3-isopropylmalate/(R)-2-methylmalate dehydratase large subunit: leuC.
  Links 2-Oxo-5-methylthiopentanoic acid and Homomethionine. 2-Oxo-5-methylthiopentanoic acid + L-Amino acid <=> Homomethionine + 2-Oxo acid (R08622, EC 2.6.1.-). Catalysed by branched-chain amino acid aminotransferase: ON006_22215.
  2-(3'-Methylthio)propylmalic acid <=> 3-(3'-Methylthio)propylmalic acid (R08624, EC 4.2.1.170). Catalysed by 3-isopropylmalate/(R)-2-methylmalate dehydratase large subunit: leuC.
  Links 2-Oxo-6-methylthiohexanoic acid and Dihomomethionine. 2-Oxo-6-methylthiohexanoic acid + L-Amino acid <=> Dihomomethionine + 2-Oxo acid (R08626, EC 2.6.1.-). Catalysed by branched-chain amino acid aminotransferase: ON006_22215.
  2-(4'-Methylthio)butylmalic acid <=> 3-(4'-Methylthio)butylmalic acid (R08628, EC 4.2.1.170). Catalysed by 3-isopropylmalate/(R)-2-methylmalate dehydratase large subunit: leuC.
  2-(5'-Methylthio)pentylmalic acid <=> 3-(5'-Methylthio)pentylmalic acid (R08634, EC 4.2.1.170). Catalysed by 3-isopropylmalate/(R)-2-methylmalate dehydratase large subunit: leuC.
  2-(6'-Methylthio)hexylmalic acid <=> 3-(6'-Methylthio)hexylmalic acid (R08641, EC 4.2.1.170). Catalysed by 3-isopropylmalate/(R)-2-methylmalate dehydratase large subunit: leuC.
  2-(7'-Methylthio)heptylmalic acid <=> 3-(7'-Methylthio)heptylmalic acid (R08645, EC 4.2.1.170). Catalysed by 3-isopropylmalate/(R)-2-methylmalate dehydratase large subunit: leuC.

[Modules complete in this genome]
  Valine/isoleucine biosynthesis, pyruvate => valine / 2-oxobutanoate => isoleucine (M00019)
  Citrate cycle, first carbon oxidation, oxaloacetate => 2-oxoglutarate (M00010)
  Citrate cycle, second carbon oxidation, 2-oxoglutarate => oxaloacetate (M00011)
  Isoleucine biosynthesis, pyruvate => 2-oxobutanoate (M00535)
  Leucine biosynthesis, 2-oxoisovalerate => 2-oxoisocaproate (M00432)
  Pyruvate oxidation, pyruvate => acetyl-CoA (M00307)
